One subsystem of Methanosarcina_barkeri_str._fusaro_SEED_model (yw595/SEED), a genome-scale metabolic model of Methanosarcina barkeri str. Fusaro: 11 reactions and 10 genes.
The model file names no subsystems; reactions are grouped by the subsystem or pathway that their identifiers have in BiGG, VMH, KEGG or MetaCyc, so a group may be only a fragment of its pathway.

- ATP + L-Aspartate + H+ → ADP + 4-Phospho-L-aspartate in the cytosol. ATP:L-aspartate 4-phosphotransferase (EC 2.7.2.4), encoded by MBd4038.
- NADPH + 4-Phospho-L-aspartate → NADP + Phosphate + L-Aspartate4-semialdehyde in the cytosol. L-Aspartate-4-semialdehyde:NADP+ oxidoreductase (phosphorylating) (EC 1.2.1.11), encoded by MBd4367.
- NADP + L-Homoserine ⇌ NADPH + H+ + L-Aspartate4-semialdehyde in the cytosol. L-Homoserine:NADP+ oxidoreductase (EC 1.1.1.3), encoded by MBd2822.
- ATP + L-Homoserine → ADP + O-Phospho-L-homoserine in the cytosol. ATP:L-homoserine O-phosphotransferase (EC 2.7.1.39), encoded by unknown gene.
- H2O + O-Phospho-L-homoserine → Phosphate + H+ + L-Threonine in the cytosol. O-Phospho-L-homoserine phospho-lyase (adding water) (EC 4.2.99.2), encoded by MBd1319orMBd1887.
- L-Threonine ⇌ Glycine + Acetaldehyde in the cytosol. L-Threonine acetaldehyde-lyase (EC 4.1.2.5), encoded by MBd1056.
- NAD + 3-Phosphoglycerate → NADH + H+ + 3-Phosphonooxypyruvate in the cytosol. 3-Phospho-D-glycerate:NAD+ 2-oxidoreductase (EC 1.1.1.95), encoded by MBd3949.
- L-Glutamate + 3-Phosphonooxypyruvate → 2-Oxoglutarate + phosphoserine in the cytosol. 3-Phosphoserine:2-oxoglutarate aminotransferase (EC 2.6.1.52), encoded by MBd3983.
- H2O + phosphoserine → Phosphate + L-Serine + H+ in the cytosol. L-O-Phosphoserine phosphohydrolase (EC 3.1.3.3), encoded by MBd3318orMBd3319orMBd3860orMBd2276.
- L-Serine + Tetrahydrofolate → H2O + Glycine + 5-10-Methylenetetrahydrofolate in the cytosol. 5,10-Methylenetetrahydrofolate:glycine hydroxymethyltransferase (EC 2.1.2.1), encoded by MBd1056.
- L-Serine + Indoleglycerol phosphate → H2O + L-Tryptophan + Glyceraldehyde3-phosphate in the cytosol. L-Serine hydro-lyase (adding indoleglycerol-phosphate) (EC 4.2.1.20), encoded by MBd1424and(MBd1423orMBd1534).

Genes: MBd4367, MBd4038, MBd1056, MBd2822, MBd3949, MBd3983, MBd3318orMBd3319orMBd3860orMBd2276, MBd1319orMBd1887, MBd1424and, MBd1423orMBd1534

Subsystem: Glycine, serine and threonine metabolism